PlantCoreMetabolism v2.0.0 (cropsinsilico/tissue-specific-FBA-models): folatetransformations
Organism: an organism or community that the file does not name
11 reactions.

1. HOMOCYSMETB12-RXN:5-methyltetrahydrofolate--homocysteine S-methyltransferase (HOMOCYSMETB12_RXN_p), EC 2.1.1.13
   5-METHYL-THF + HOMO-CYS -> L-Methionine + Tetrahydrofolate  (plastid)

2. FORMATETHFLIG-RXN:Formate--tetrahydrofolate ligase (FORMATETHFLIG_RXN_p), EC 6.3.4.3
   0.1 aATP [plastid] + Tetrahydrofolate [plastid] + 0.9 ATP [plastid] + Formate [plastid] + 0.4 H+ [plastid] -> 10-FORMYL-THF [plastid] + 0.2 aADP [plastid] + 0.7 Pi [cytoplasm] + 0.3 aPi [cytoplasm] + 0.8 ADP [plastid]

3. FORMYLTHFDEFORMYL-RXN:Formyltetrahydrofolate deformylase (FORMYLTHFDEFORMYL_RXN_p), EC 3.5.1.10
   H2O + 10-FORMYL-THF -> Tetrahydrofolate + H+ + Formate  (plastid)

4. GLYOHMETRANS-RXN:NIL (GLYOHMETRANS_RXN_p), EC 2.1.2.1
   Tetrahydrofolate + L-Serine <-> Glycine + H2O + METHYLENE-THF  (plastid)

5. GLYOHMETRANS-RXN:NIL (GLYOHMETRANS_RXN_m), EC 2.1.2.1
   L-Serine + Tetrahydrofolate <-> H2O + METHYLENE-THF + Glycine  (mitochondrion)

6. GCVMULTI-RXN:NIL (GCVMULTI_RXN_m)
   Glycine + NAD + Tetrahydrofolate -> CARBON-DIOXIDE + METHYLENE-THF + NADH + NH3  (mitochondrion)

7. HOMOCYSMETB12-RXN:5-methyltetrahydrofolate--homocysteine S-methyltransferase (HOMOCYSMETB12_RXN_c), EC 2.1.1.13
   5-METHYL-THF + HOMO-CYS -> Tetrahydrofolate + L-Methionine  (cytoplasm)

8. GLYOHMETRANS-RXN:NIL (GLYOHMETRANS_RXN_c), EC 2.1.2.1
   L-Serine + Tetrahydrofolate <-> Glycine + H2O + METHYLENE-THF  (cytoplasm)

9. 1.5.1.20-RXN:Methylenetetrahydrofolate reductase (NADPH) (1.5.1.20_RXN_c)
   NADH + H+ + METHYLENE-THF -> 5-METHYL-THF + NAD  (cytoplasm)

10. METHYLENETHFDEHYDROG-NADP-RXN:Methylenetetrahydrofolate dehydrogenase (NADP+) (METHYLENETHFDEHYDROG_NADP_RXN_c), EC 1.5.1.5
   NADP + METHYLENE-THF -> 5-10-METHENYL-THF + NADPH  (cytoplasm)

11. METHENYLTHFCYCLOHYDRO-RXN:Methenyltetrahydrofolate cyclohydrolase (METHENYLTHFCYCLOHYDRO_RXN_c), EC 3.5.4.9
   5-10-METHENYL-THF + H2O -> 10-FORMYL-THF + H+  (cytoplasm)